# Biosynthesis of secondary metabolites - Bacteroides zhangwenhongii
KEGG pathway bza01110
Organism: Bacteroides zhangwenhongii (Prokaryotes > Bacteria > Bacteroidota > Bacteroides)
Genes are placed on KEGG's reference pathway by orthology. The organism may not use every step.
Only part of this genome's gene assignments is listed here.
Class: Pathway map

[Histidine biosynthesis, PRPP => histidine (module M00026, complete in this genome)]
1) 5-Phospho-alpha-D-ribose 1-diphosphate <=> 1-(5-Phospho-D-ribosyl)-ATP. 1-(5-Phospho-D-ribosyl)-ATP + Diphosphate <=> ATP + 5-Phospho-alpha-D-ribose 1-diphosphate (R01071, EC 2.4.2.17). Catalysed by ATP phosphoribosyltransferase: hisG (ACNOHN_20130).
2) 1-(5-Phospho-D-ribosyl)-ATP <=> Phosphoribosyl-AMP. 1-(5-Phospho-D-ribosyl)-ATP + H2O <=> Phosphoribosyl-AMP + Diphosphate (R04035, EC 3.6.1.31). Catalysed by phosphoribosyl-AMP cyclohydrolase / phosphoribosyl-ATP pyrophosphohydrolase: hisIE (ACNOHN_14460).
3) Phosphoribosyl-AMP <=> 5-(5-Phospho-D-ribosylaminoformimino)-1-(5-phosphoribosyl)-imidazole-4-carboxamide. Phosphoribosyl-AMP + H2O <=> 5-(5-Phospho-D-ribosylaminoformimino)-1-(5-phosphoribosyl)-imidazole-4-carboxamide (R04037, EC 3.5.4.19). Catalysed by phosphoribosyl-AMP cyclohydrolase / phosphoribosyl-ATP pyrophosphohydrolase: hisIE.
4) 5-(5-Phospho-D-ribosylaminoformimino)-1-(5-phosphoribosyl)-imidazole-4-carboxamide <=> N-(5'-Phospho-D-1'-ribulosylformimino)-5-amino-1-(5''-phospho-D-ribosyl)-4-imidazolecarboxamide. Reaction R04640.
5) N-(5'-Phospho-D-1'-ribulosylformimino)-5-amino-1-(5''-phospho-D-ribosyl)-4-imidazolecarboxamide <=> D-erythro-1-(Imidazol-4-yl)glycerol 3-phosphate. N-(5'-Phospho-D-1'-ribulosylformimino)-5-amino-1-(5''-phospho-D-ribosyl)-4-imidazolecarboxamide + L-Glutamine <=> D-erythro-1-(Imidazol-4-yl)glycerol 3-phosphate + 1-(5'-Phosphoribosyl)-5-amino-4-imidazolecarboxamide + L-Glutamate (R04558, EC 4.3.2.10). Catalysed by imidazole glycerol-phosphate synthase subunit HisF: hisF (ACNOHN_14455); imidazole glycerol-phosphate synthase subunit HisH: hisH (ACNOHN_14445).
6) D-erythro-1-(Imidazol-4-yl)glycerol 3-phosphate <=> 3-(Imidazol-4-yl)-2-oxopropyl phosphate. D-erythro-1-(Imidazol-4-yl)glycerol 3-phosphate <=> 3-(Imidazol-4-yl)-2-oxopropyl phosphate + H2O (R03457, EC 4.2.1.19). Catalysed by imidazoleglycerol-phosphate dehydratase / histidinol-phosphatase: hisB (ACNOHN_20115).
7) 3-(Imidazol-4-yl)-2-oxopropyl phosphate <=> L-Histidinol phosphate. L-Histidinol phosphate + 2-Oxoglutarate <=> 3-(Imidazol-4-yl)-2-oxopropyl phosphate + L-Glutamate (R03243, EC 2.6.1.9). Catalysed by histidinol-phosphate aminotransferase: hisC (ACNOHN_20120).
8) L-Histidinol phosphate <=> L-Histidinol. L-Histidinol phosphate + H2O <=> L-Histidinol + Orthophosphate (R03013, EC 3.1.3.15). Catalysed by imidazoleglycerol-phosphate dehydratase / histidinol-phosphatase: hisB.
9) L-Histidinol <=> L-Histidinal. L-Histidinol + NAD+ <=> L-Histidinal + NADH + H+ (R03012, EC 1.1.1.23). Catalysed by histidinol dehydrogenase: hisD (ACNOHN_20125).
10) L-Histidinal <=> L-Histidine. L-Histidinal + H2O + NAD+ <=> L-Histidine + NADH + H+ (R01163, EC 1.1.1.23). Catalysed by histidinol dehydrogenase: hisD.

[Valine/isoleucine biosynthesis, pyruvate => valine / 2-oxobutanoate => isoleucine (module M00019, complete in this genome)]
1) Pyruvate <=> (S)-2-Acetolactate. (S)-2-Acetolactate + CO2 <=> 2 Pyruvate (R00226, EC 2.2.1.6). Catalysed by acetolactate synthase I/III small subunit: ilvN (ACNOHN_23810).
2) (S)-2-Acetolactate <=> 3-Hydroxy-3-methyl-2-oxobutanoic acid (R05071, EC 1.1.1.86). Catalysed by ketol-acid reductoisomerase: ilvC (ACNOHN_23800).
3) 3-Hydroxy-3-methyl-2-oxobutanoic acid <=> (R)-2,3-Dihydroxy-3-methylbutanoate. (R)-2,3-Dihydroxy-3-methylbutanoate + NADP+ <=> 3-Hydroxy-3-methyl-2-oxobutanoic acid + NADPH + H+ (R04440, EC 1.1.1.86). Catalysed by ketol-acid reductoisomerase: ilvC.
Alternative to steps 2-3: (S)-2-Acetolactate => (R)-2,3-Dihydroxy-3-methylbutanoate. (R)-2,3-Dihydroxy-3-methylbutanoate + NADP+ <=> (S)-2-Acetolactate + NADPH + H+ (R04439, EC 1.1.1.86). Catalysed by ketol-acid reductoisomerase: ilvC.
4) (R)-2,3-Dihydroxy-3-methylbutanoate <=> 3-Methyl-2-oxobutanoic acid. (R)-2,3-Dihydroxy-3-methylbutanoate <=> 3-Methyl-2-oxobutanoic acid + H2O (R04441, EC 4.2.1.9). Catalysed by dihydroxy-acid dehydratase: ilvD (ACNOHN_23820).
5) 3-Methyl-2-oxobutanoic acid <=> L-Valine. Reaction R01214.
6) New starting compound: 2-Oxobutanoate <=> (S)-2-Aceto-2-hydroxybutanoate. Pyruvate + 2-Oxobutanoate <=> (S)-2-Aceto-2-hydroxybutanoate + CO2 (R08648, EC 2.2.1.6). Catalysed by acetolactate synthase I/III small subunit: ilvN.
7) (S)-2-Aceto-2-hydroxybutanoate <=> (R)-3-Hydroxy-3-methyl-2-oxopentanoate (R05069, EC 1.1.1.86). Catalysed by ketol-acid reductoisomerase: ilvC.
8) (R)-3-Hydroxy-3-methyl-2-oxopentanoate <=> (R)-2,3-Dihydroxy-3-methylpentanoate. (R)-2,3-Dihydroxy-3-methylpentanoate + NADP+ <=> (R)-3-Hydroxy-3-methyl-2-oxopentanoate + NADPH + H+ (R05068, EC 1.1.1.86). Catalysed by ketol-acid reductoisomerase: ilvC.
9) (R)-2,3-Dihydroxy-3-methylpentanoate <=> (S)-3-Methyl-2-oxopentanoic acid. (R)-2,3-Dihydroxy-3-methylpentanoate <=> (S)-3-Methyl-2-oxopentanoic acid + H2O (R05070, EC 4.2.1.9). Catalysed by dihydroxy-acid dehydratase: ilvD.
10) (S)-3-Methyl-2-oxopentanoic acid <=> L-Isoleucine. Reaction R02199.

[Lysine biosynthesis, DAP aminotransferase pathway, aspartate => lysine (module M00527, complete in this genome)]
1) L-Aspartate <=> 4-Phospho-L-aspartate. ATP + L-Aspartate <=> ADP + 4-Phospho-L-aspartate (R00480, EC 2.7.2.4). Catalysed by bifunctional aspartokinase / homoserine dehydrogenase 1: thrA (ACNOHN_01330).
2) 4-Phospho-L-aspartate <=> L-Aspartate 4-semialdehyde. Reaction R02291.
3) L-Aspartate 4-semialdehyde <=> (2S,4S)-4-Hydroxy-2,3,4,5-tetrahydrodipicolinate. Reaction R10147.
4) (2S,4S)-4-Hydroxy-2,3,4,5-tetrahydrodipicolinate <=> 2,3,4,5-Tetrahydrodipicolinate. 2,3,4,5-Tetrahydrodipicolinate + NAD+ + H2O <=> (2S,4S)-4-Hydroxy-2,3,4,5-tetrahydrodipicolinate + NADH + H+ (R04198, EC 1.17.1.8). Catalysed by 4-hydroxy-tetrahydrodipicolinate reductase: dapB (ACNOHN_03765). Alternatively: 2,3,4,5-Tetrahydrodipicolinate + NADP+ + H2O <=> (2S,4S)-4-Hydroxy-2,3,4,5-tetrahydrodipicolinate + NADPH + H+ (R04199, EC 1.17.1.8). Catalysed by 4-hydroxy-tetrahydrodipicolinate reductase: dapB.
5) 2,3,4,5-Tetrahydrodipicolinate <=> LL-2,6-Diaminoheptanedioate. Reaction R07613.
6) LL-2,6-Diaminoheptanedioate <=> meso-2,6-Diaminoheptanedioate (R02735, EC 5.1.1.7). Catalysed by diaminopimelate epimerase: dapF (ACNOHN_15185).
7) meso-2,6-Diaminoheptanedioate <=> L-Lysine. meso-2,6-Diaminoheptanedioate <=> L-Lysine + CO2 (R00451, EC 4.1.1.20). Catalysed by diaminopimelate decarboxylase: ACNOHN_15565.

[Leucine biosynthesis, 2-oxoisovalerate => 2-oxoisocaproate (module M00432, complete in this genome)]
1) 3-Methyl-2-oxobutanoic acid + Acetyl-CoA <=> alpha-Isopropylmalate. Reaction R01213.
2) alpha-Isopropylmalate <=> (2R,3S)-3-Isopropylmalate. alpha-Isopropylmalate <=> 2-Isopropylmaleate + H2O (R03968, EC 4.2.1.33). Catalysed by 3-isopropylmalate/(R)-2-methylmalate dehydratase large subunit: leuC (ACNOHN_22970); 3-isopropylmalate/(R)-2-methylmalate dehydratase small subunit: leuD (ACNOHN_22965). Then: (2R,3S)-3-Isopropylmalate <=> 2-Isopropylmaleate + H2O (R04001, EC 4.2.1.33). Catalysed by 3-isopropylmalate/(R)-2-methylmalate dehydratase large subunit: leuC; 3-isopropylmalate/(R)-2-methylmalate dehydratase small subunit: leuD.
3) (2R,3S)-3-Isopropylmalate => 4-Methyl-2-oxopentanoate. (2R,3S)-3-Isopropylmalate + NAD+ <=> (2S)-2-Isopropyl-3-oxosuccinate + NADH + H+ (R04426, EC 1.1.1.85). Catalysed by 3-isopropylmalate dehydrogenase: leuB (ACNOHN_22955). Then: 4-Methyl-2-oxopentanoate + CO2 <=> (2S)-2-Isopropyl-3-oxosuccinate (R01652). Non-enzymatic.

[dTDP-L-Rha biosynthesis, Glc-1P => dTDP-L-Rha (module M00793, complete in this genome)]
1) D-Glucose 1-phosphate <=> dTDP-glucose. Reaction R02328.
2) dTDP-glucose <=> dTDP-4-oxo-6-deoxy-D-glucose. dTDP-glucose <=> dTDP-4-oxo-6-deoxy-D-glucose + H2O (R06513, EC 4.2.1.46). Catalysed by dTDP-glucose 4,6-dehydratase: rfbB (ACNOHN_23555).
3) dTDP-4-oxo-6-deoxy-D-glucose <=> dTDP-4-dehydro-beta-L-rhamnose. Reaction R06514.
4) dTDP-4-dehydro-beta-L-rhamnose <=> dTDP-L-rhamnose. dTDP-L-rhamnose + NADP+ <=> dTDP-4-dehydro-beta-L-rhamnose + NADPH + H+ (R02777, EC 1.1.1.133). Catalysed by dTDP-4-dehydrorhamnose reductase: rfbD (ACNOHN_21820).

[Threonine biosynthesis, aspartate => homoserine => threonine (module M00018, partly present)]
1) L-Aspartate <=> 4-Phospho-L-aspartate. Reaction R00480 (thrA), as in step 1 of module M00527.
2) 4-Phospho-L-aspartate <=> L-Aspartate 4-semialdehyde. Reaction R02291.
3) L-Aspartate 4-semialdehyde <=> L-Homoserine. L-Homoserine + NAD+ <=> L-Aspartate 4-semialdehyde + NADH + H+ (R01773, EC 1.1.1.3). Catalysed by bifunctional aspartokinase / homoserine dehydrogenase 1: thrA. Alternatively: L-Homoserine + NADP+ <=> L-Aspartate 4-semialdehyde + NADPH + H+ (R01775, EC 1.1.1.3). Catalysed by bifunctional aspartokinase / homoserine dehydrogenase 1: thrA.
4) L-Homoserine <=> O-Phospho-L-homoserine. Reaction R01771.
5) O-Phospho-L-homoserine <=> L-Threonine. O-Phospho-L-homoserine + H2O <=> L-Threonine + Orthophosphate (R01466, EC 4.2.3.1). Catalysed by threonine synthase: thrC (ACNOHN_01320).

[Pantothenate biosynthesis, valine/L-aspartate => pantothenate (module M00119, partly present)]
1) L-Valine <=> 3-Methyl-2-oxobutanoic acid. Reaction R01214.
2) 3-Methyl-2-oxobutanoic acid <=> 2-Dehydropantoate. 5,10-Methylenetetrahydrofolate + 3-Methyl-2-oxobutanoic acid + H2O <=> Tetrahydrofolate + 2-Dehydropantoate (R01226, EC 2.1.2.11). Catalysed by 3-methyl-2-oxobutanoate hydroxymethyltransferase: panB (ACNOHN_16355).
3) 2-Dehydropantoate <=> (R)-Pantoate. Reaction R02472.
4) New starting compound: L-Aspartate <=> beta-Alanine. L-Aspartate <=> beta-Alanine + CO2 (R00489, EC 4.1.1.11). Catalysed by aspartate 1-decarboxylase: panD (ACNOHN_09895).
5) (R)-Pantoate + beta-Alanine <=> Pantothenate. ATP + (R)-Pantoate + beta-Alanine <=> AMP + Diphosphate + Pantothenate (R02473, EC 6.3.2.1). Catalysed by pantoate--beta-alanine ligase: panC (ACNOHN_09890).

[Further reactions]
Isochorismate <=> 2-Succinyl-5-enolpyruvyl-6-hydroxy-3-cyclohexene-1-carboxylate. Isochorismate + 2-Oxoglutarate <=> 2-Succinyl-5-enolpyruvyl-6-hydroxy-3-cyclohexene-1-carboxylate + CO2 (R08165, EC 2.2.1.9). Catalysed by 2-succinyl-5-enolpyruvyl-6-hydroxy-3-cyclohexene-1-carboxylate synthase: menD (ACNOHN_20965).
(1R,6R)-6-Hydroxy-2-succinylcyclohexa-2,4-diene-1-carboxylate <=> 2-Succinylbenzoate. 2-Succinylbenzoate + H2O <=> (1R,6R)-6-Hydroxy-2-succinylcyclohexa-2,4-diene-1-carboxylate (R04031, EC 4.2.1.113). Catalysed by o-succinylbenzoate synthase: ACNOHN_20955.
2-Succinylbenzoyl-CoA <=> 1,4-Dihydroxy-2-naphthoyl-CoA. 2-Succinylbenzoyl-CoA <=> 1,4-Dihydroxy-2-naphthoyl-CoA + H2O (R07263, EC 4.1.3.36). Catalysed by naphthoate synthase: menB (ACNOHN_20960).
L-Glutamate <=> L-Glutamyl-tRNA(Glu). tRNA(Glu) + L-Glutamate + ATP <=> L-Glutamyl-tRNA(Glu) + Diphosphate + AMP (R05578, EC 6.1.1.17). Catalysed by glutamyl-tRNA synthetase: gltX (ACNOHN_02700).
Glycine <=> L-Serine. 5,10-Methylenetetrahydrofolate + Glycine + H2O <=> Tetrahydrofolate + L-Serine (R00945, EC 2.1.2.1). Catalysed by glycine hydroxymethyltransferase: glyA (ACNOHN_16485).
Glycine <=> Ammonia. Glycine + Tetrahydrofolate + NAD+ <=> 5,10-Methylenetetrahydrofolate + Ammonia + CO2 + NADH + H+ (R01221, EC 1.4.1.27). Catalysed by dihydrolipoyl dehydrogenase: lpdA (ACNOHN_04365), lpdA (ACNOHN_20915); glycine cleavage system T protein (aminomethyltransferase): gcvT (ACNOHN_21400); glycine cleavage system H protein: gcvH (ACNOHN_07665).
2,5-Diamino-6-(5-phospho-D-ribosylamino)pyrimidin-4(3H)-one <=> 5-Amino-6-(5'-phosphoribosylamino)uracil. 2,5-Diamino-6-(5-phospho-D-ribosylamino)pyrimidin-4(3H)-one + H2O <=> 5-Amino-6-(5'-phosphoribosylamino)uracil + Ammonia (R03459, EC 3.5.4.26). Catalysed by diaminohydroxyphosphoribosylaminopyrimidine deaminase / 5-amino-6-(5-phosphoribosylamino)uracil reductase: ribD (ACNOHN_02000).
5-Amino-6-(5'-phosphoribosylamino)uracil <=> 5-Amino-6-(5'-phospho-D-ribitylamino)uracil. 5-Amino-6-(5'-phospho-D-ribitylamino)uracil + NADP+ <=> 5-Amino-6-(5'-phosphoribosylamino)uracil + NADPH + H+ (R03458, EC 1.1.1.193). Catalysed by diaminohydroxyphosphoribosylaminopyrimidine deaminase / 5-amino-6-(5-phosphoribosylamino)uracil reductase: ribD.
5-Amino-6-(1-D-ribitylamino)uracil + L-3,4-Dihydroxybutan-2-one 4-phosphate <=> 6,7-Dimethyl-8-(D-ribityl)lumazine. 5-Amino-6-(1-D-ribitylamino)uracil + L-3,4-Dihydroxybutan-2-one 4-phosphate <=> 6,7-Dimethyl-8-(D-ribityl)lumazine + 2 H2O + Orthophosphate (R04457, EC 2.5.1.78). Catalysed by 6,7-dimethyl-8-ribityllumazine synthase: ribH (ACNOHN_09750).
D-Mannose 6-phosphate <=> D-Mannose 1-phosphate (R01818, EC 5.4.2.8). Catalysed by phosphomannomutase: glmM (ACNOHN_08545).
4-(Cytidine 5'-diphospho)-2-C-methyl-D-erythritol <=> 2-Phospho-4-(cytidine 5'-diphospho)-2-C-methyl-D-erythritol. 4-(Cytidine 5'-diphospho)-2-C-methyl-D-erythritol + ATP <=> 2-Phospho-4-(cytidine 5'-diphospho)-2-C-methyl-D-erythritol + ADP (R05634, EC 2.7.1.148). Catalysed by 4-diphosphocytidyl-2-C-methyl-D-erythritol kinase: ispE (ACNOHN_15695).
Indoleglycerol phosphate <=> Indole. Indoleglycerol phosphate <=> Indole + D-Glyceraldehyde 3-phosphate (R02340, EC 4.2.1.20). Catalysed by tryptophan synthase alpha chain: trpA (ACNOHN_15100).
L-Methionine <=> S-Adenosyl-L-methionine. Orthophosphate + Diphosphate + S-Adenosyl-L-methionine <=> ATP + L-Methionine + H2O (R00177, EC 2.5.1.6). Catalysed by S-adenosylmethionine synthetase: metK (ACNOHN_04300).
2-Dehydro-3-deoxy-D-arabino-heptonate 7-phosphate <=> 3-Dehydroquinate. 2-Dehydro-3-deoxy-D-arabino-heptonate 7-phosphate <=> 3-Dehydroquinate + Orthophosphate (R03083, EC 4.2.3.4). Catalysed by 3-dehydroquinate synthase: aroB (ACNOHN_08720).
3-Dehydroquinate <=> 3-Dehydroshikimate. 3-Dehydroquinate <=> 3-Dehydroshikimate + H2O (R03084, EC 4.2.1.10). Catalysed by 3-dehydroquinate dehydratase II: aroQ (ACNOHN_06445).
5-O-(1-Carboxyvinyl)-3-phosphoshikimate <=> Chorismate. 5-O-(1-Carboxyvinyl)-3-phosphoshikimate <=> Chorismate + Orthophosphate (R01714, EC 4.2.3.5). Catalysed by chorismate synthase: aroC (ACNOHN_23850).
(S)-Malate <=> Oxaloacetate. (S)-Malate + NAD+ <=> Oxaloacetate + NADH + H+ (R00342, EC 1.1.1.37). Catalysed by malate dehydrogenase: ACNOHN_07710.
L-Glutamine <=> Carbamoyl phosphate. 2 ATP + L-Glutamine + HCO3- + H2O <=> 2 ADP + Orthophosphate + L-Glutamate + Carbamoyl phosphate (R00575, EC 6.3.5.5). Catalysed by carbamoyl-phosphate synthase large subunit: carB (ACNOHN_15230); carbamoyl-phosphate synthase small subunit: carA (ACNOHN_15225).
N-(L-Arginino)succinate <=> L-Arginine. N-(L-Arginino)succinate <=> Fumarate + L-Arginine (R01086, EC 4.3.2.1). Catalysed by argininosuccinate lyase: argH (ACNOHN_01975).
Indoleglycerol phosphate <=> L-Tryptophan. L-Serine + Indoleglycerol phosphate <=> L-Tryptophan + D-Glyceraldehyde 3-phosphate + H2O (R02722, EC 4.2.1.20). Catalysed by tryptophan synthase alpha chain: trpA.
Phenylpyruvate <=> L-Phenylalanine. L-Phenylalanine + 2-Oxoglutarate <=> Phenylpyruvate + L-Glutamate (R00694, EC 2.6.1.9). Catalysed by histidinol-phosphate aminotransferase: hisC.
O-Acetyl-L-serine + Hydrogen sulfide <=> L-Cysteine. O-Acetyl-L-serine + Hydrogen sulfide <=> L-Cysteine + Acetate (R00897, EC 2.5.1.47). Catalysed by cysteine synthase: cysK (ACNOHN_04945), cysK (ACNOHN_22940).
Acetyl-CoA <=> Malonyl-CoA. ATP + Acetyl-CoA + HCO3- <=> ADP + Orthophosphate + Malonyl-CoA (R00742, EC 6.4.1.2). Catalysed by acetyl-CoA carboxylase, biotin carboxylase subunit: accC (ACNOHN_23245).
cis-beta-D-Glucosyl-2-hydroxycinnamate <=> cis-2-Hydroxycinnamate. cis-beta-D-Glucosyl-2-hydroxycinnamate + H2O <=> cis-2-Hydroxycinnamate + D-Glucose (R04998, EC 3.2.1.21). Catalysed by beta-glucosidase: ACNOHN_22360.
Oxaloacetate <=> Phosphoenolpyruvate. ATP + Oxaloacetate <=> ADP + Phosphoenolpyruvate + CO2 (R00341, EC 4.1.1.49). Catalysed by phosphoenolpyruvate carboxykinase (ATP): pckA (ACNOHN_06905).
Pyruvate <=> Phosphoenolpyruvate. ATP + Pyruvate <=> ADP + Phosphoenolpyruvate (R00200, EC 2.7.1.40). Catalysed by pyruvate kinase: pyk (ACNOHN_06450).
Pyruvate <=> Acetyl-CoA. Pyruvate + CoA + NAD+ <=> Acetyl-CoA + CO2 + NADH + H+ (R00209, EC 1.2.1.104). Catalysed by dihydrolipoyl dehydrogenase: lpdA.
Pyruvate <=> Acetyl-CoA. 2 Reduced ferredoxin + Acetyl-CoA + CO2 + 2 H+ <=> 2 Oxidized ferredoxin + Pyruvate + CoA (R01196, EC 1.2.7.1). Catalysed by pyruvate-ferredoxin/flavodoxin oxidoreductase: nifJ (ACNOHN_22235).
L-Tyrosine <=> 3-(4-Hydroxyphenyl)pyruvate. L-Tyrosine + 2-Oxoglutarate <=> 3-(4-Hydroxyphenyl)pyruvate + L-Glutamate (R00734, EC 2.6.1.9). Catalysed by histidinol-phosphate aminotransferase: hisC.
Dimethylallyl diphosphate <=> tRNA containing 6-isopentenyladenosine. Dimethylallyl diphosphate + tRNA adenine <=> Diphosphate + tRNA containing 6-isopentenyladenosine (R01122, EC 2.5.1.75). Catalysed by tRNA dimethylallyltransferase: miaA (ACNOHN_09565), miaA (ACNOHN_09955).
2-Oxoglutarate <=> Succinyl-CoA. 2-Oxoglutarate + CoA + NAD+ <=> Succinyl-CoA + CO2 + NADH + H+ (R08549, EC 1.2.1.105). Catalysed by dihydrolipoyl dehydrogenase: lpdA.
L-Glutamate <=> 2-Oxoglutarate. 2 L-Glutamate + NADP+ <=> L-Glutamine + 2-Oxoglutarate + NADPH + H+ (R00114, EC 1.4.1.13). Catalysed by glutamate synthase (NADPH) large chain: gltB (ACNOHN_15210).
L-Glutamate <=> L-Glutamyl 5-phosphate. ATP + L-Glutamate <=> ADP + L-Glutamyl 5-phosphate (R00239, EC 2.7.2.11). Catalysed by glutamate 5-kinase: proB (ACNOHN_02045).
N-Acetyl-L-glutamate <=> N-Acetyl-L-glutamate 5-phosphate. ATP + N-Acetyl-L-glutamate <=> ADP + N-Acetyl-L-glutamate 5-phosphate (R02649, EC 2.7.2.8). Catalysed by acetylglutamate kinase: argB (ACNOHN_03185).
L-Serine <=> O-Phospho-L-serine. O-Phospho-L-serine + H2O <=> L-Serine + Orthophosphate (R00582, EC 3.1.3.3). Catalysed by phosphoserine phosphatase: serB (ACNOHN_17290).
O-Phospho-L-serine <=> 3-Phosphonooxypyruvate. O-Phospho-L-serine + 2-Oxoglutarate <=> 3-Phosphonooxypyruvate + L-Glutamate (R04173, EC 2.6.1.52). Catalysed by phosphoserine aminotransferase: serC (ACNOHN_18350).
L-Homocysteine <=> L-Methionine. 5-Methyltetrahydrofolate + L-Homocysteine <=> Tetrahydrofolate + L-Methionine (R00946, EC 2.1.1.13). Catalysed by 5-methyltetrahydrofolate--homocysteine methyltransferase: metH (ACNOHN_20245).
2-(2'-Methylthio)ethylmalic acid <=> 3-(2'-Methylthio)ethylmalic acid (R08620, EC 4.2.1.170). Catalysed by 3-isopropylmalate/(R)-2-methylmalate dehydratase large subunit: leuC.
2-Phospho-D-glycerate <=> Phosphoenolpyruvate. 2-Phospho-D-glycerate <=> Phosphoenolpyruvate + H2O (R00658, EC 4.2.1.11). Catalysed by enolase 1/2/3: eno (ACNOHN_21425).
2-Phospho-D-glycerate <=> 3-Phospho-D-glycerate (R01518, EC 5.4.2.11, 5.4.2.12). Catalysed by 2,3-bisphosphoglycerate-dependent phosphoglycerate mutase: gpmA (ACNOHN_12605), gpmA (ACNOHN_21575); 2,3-bisphosphoglycerate-independent phosphoglycerate mutase: gpmI (ACNOHN_03095).
Ammonia <=> L-Glutamine. L-Glutamine + H2O <=> L-Glutamate + Ammonia (R00256, EC 3.5.1.2, 6.3.5.5). Catalysed by glutaminase: glsA (ACNOHN_07505); carbamoyl-phosphate synthase large subunit: carB; carbamoyl-phosphate synthase small subunit: carA.
L-Proline <=> (S)-1-Pyrroline-5-carboxylate. L-Proline + NAD+ <=> (S)-1-Pyrroline-5-carboxylate + NADH + H+ (R01248, EC 1.5.1.2). Catalysed by pyrroline-5-carboxylate reductase: proC (ACNOHN_01915).
L-Proline <=> (S)-1-Pyrroline-5-carboxylate. L-Proline + NADP+ <=> (S)-1-Pyrroline-5-carboxylate + NADPH + H+ (R01251, EC 1.5.1.2). Catalysed by pyrroline-5-carboxylate reductase: proC.
ADP <=> ATP. ATP + NDP <=> ADP + Nucleoside triphosphate (R00331, EC 2.7.4.6). Catalysed by nucleoside-diphosphate kinase: ndk (ACNOHN_08330).
N-Acetyl-L-glutamate 5-semialdehyde <=> N-Acetyl-L-glutamate 5-phosphate. N-Acetyl-L-glutamate 5-semialdehyde + Orthophosphate + NADP+ <=> N-Acetyl-L-glutamate 5-phosphate + NADPH + H+ (R03443, EC 1.2.1.38). Catalysed by N-acetyl-gamma-glutamyl-phosphate reductase: argC (ACNOHN_01905).
sn-Glycerol 3-phosphate <=> Glycerone phosphate. sn-Glycerol 3-phosphate + NAD+ <=> Glycerone phosphate + NADH + H+ (R00842, EC 1.1.1.94). Catalysed by glycerol-3-phosphate dehydrogenase (NAD(P)+): ACNOHN_24030.
sn-Glycerol 3-phosphate <=> Glycerone phosphate. sn-Glycerol 3-phosphate + NADP+ <=> Glycerone phosphate + NADPH + H+ (R00844, EC 1.1.1.94). Catalysed by glycerol-3-phosphate dehydrogenase (NAD(P)+): ACNOHN_24030.
D-Fructose 6-phosphate <=> D-Fructose 1,6-bisphosphate. ATP + D-Fructose 6-phosphate <=> ADP + D-Fructose 1,6-bisphosphate (R00756, EC 2.7.1.11). Catalysed by 6-phosphofructokinase 1: pfkA (ACNOHN_12590), pfkA (ACNOHN_23750).
D-Glyceraldehyde 3-phosphate <=> 3-Phospho-D-glyceroyl phosphate. D-Glyceraldehyde 3-phosphate + Orthophosphate + NAD+ <=> 3-Phospho-D-glyceroyl phosphate + NADH + H+ (R01061, EC 1.2.1.12). Catalysed by glyceraldehyde 3-phosphate dehydrogenase (phosphorylating): gap (ACNOHN_09795).
D-Ribose 5-phosphate <=> D-Ribulose 5-phosphate (R01056, EC 5.3.1.6). Catalysed by ribose 5-phosphate isomerase B: rpiB (ACNOHN_19765).
D-Glyceraldehyde 3-phosphate + Sedoheptulose 7-phosphate <=> D-Erythrose 4-phosphate + D-Fructose 6-phosphate. Sedoheptulose 7-phosphate + D-Glyceraldehyde 3-phosphate <=> D-Erythrose 4-phosphate + D-Fructose 6-phosphate (R08575, EC 2.2.1.2). Catalysed by transaldolase: fsa (ACNOHN_21565).
D-Fructose 6-phosphate <=> D-Fructose 1,6-bisphosphate. D-Fructose 1,6-bisphosphate + H2O <=> D-Fructose 6-phosphate + Orthophosphate (R00762, EC 3.1.3.11). Catalysed by fructose-1,6-bisphosphatase III: ACNOHN_18995.
2-Oxoadipate <=> Glutaryl-CoA. 2-Oxoadipate + CoA + NAD+ <=> Glutaryl-CoA + CO2 + NADH + H+ (R01933, EC 1.2.1.-). Catalysed by dihydrolipoyl dehydrogenase: lpdA.
Indole <=> L-Tryptophan. L-Serine + Indole <=> L-Tryptophan + H2O (R00674, EC 4.2.1.20). Catalysed by tryptophan synthase alpha chain: trpA.
meso-2,6-Diaminoheptanedioate <=> L-2-Amino-6-oxoheptanedioate. meso-2,6-Diaminoheptanedioate + NADP+ + H2O <=> L-2-Amino-6-oxoheptanedioate + Ammonia + NADPH + H+ (R02755, EC 1.4.1.16). Catalysed by diaminopimelate dehydrogenase: ACNOHN_23475.
L-Arginine <=> Agmatine. L-Arginine <=> Agmatine + CO2 (R00566, EC 4.1.1.19). Catalysed by arginine decarboxylase: speA (ACNOHN_03190).
Isocitrate <=> Oxalosuccinate. Isocitrate + NADP+ <=> Oxalosuccinate + NADPH + H+ (R01899, EC 1.1.1.42). Catalysed by isocitrate dehydrogenase: icd (ACNOHN_23785).
Oxalosuccinate <=> 2-Oxoglutarate. Oxalosuccinate <=> 2-Oxoglutarate + CO2 (R00268, EC 1.1.1.42). Catalysed by isocitrate dehydrogenase: icd.
D-Glucose 1-phosphate <=> alpha-D-Glucose 6-phosphate (R00959, EC 5.4.2.2). Catalysed by phosphoglucomutase: ACNOHN_11195.
beta-D-Glucose 6-phosphate <=> D-Glucono-1,5-lactone 6-phosphate. beta-D-Glucose 6-phosphate + NADP+ <=> D-Glucono-1,5-lactone 6-phosphate + NADPH + H+ (R02736, EC 1.1.1.363, 1.1.1.49). Catalysed by glucose-6-phosphate 1-dehydrogenase: zwf (ACNOHN_18960).
D-Glucono-1,5-lactone 6-phosphate <=> 6-Phospho-D-gluconate. D-Glucono-1,5-lactone 6-phosphate + H2O <=> 6-Phospho-D-gluconate (R02035, EC 3.1.1.31). Catalysed by 6-phosphogluconolactonase: pgl (ACNOHN_18955).
6-Phospho-D-gluconate <=> D-Ribulose 5-phosphate. 6-Phospho-D-gluconate + NADP+ <=> D-Ribulose 5-phosphate + CO2 + NADPH + H+ (R01528, EC 1.1.1.44). Catalysed by 6-phosphogluconate dehydrogenase: gnd (ACNOHN_18965).
6-Phospho-D-gluconate <=> D-Ribulose 5-phosphate. 6-Phospho-D-gluconate + NAD+ <=> D-Ribulose 5-phosphate + CO2 + NADH + H+ (R10221, EC 1.1.1.343). Catalysed by 6-phosphogluconate dehydrogenase: gnd.
beta-D-Glucose 6-phosphate <=> D-Glucono-1,5-lactone 6-phosphate. beta-D-Glucose 6-phosphate + NAD+ <=> D-Glucono-1,5-lactone 6-phosphate + NADH + H+ (R10907, EC 1.1.1.363). Catalysed by glucose-6-phosphate 1-dehydrogenase: zwf.
D-Glucose 1-phosphate <=> D-Glucose 6-phosphate (R08639, EC 5.4.2.2). Catalysed by phosphoglucomutase: ACNOHN_11195.
D-Glucose 6-phosphate <=> D-Glucose. ATP + D-Glucose <=> ADP + D-Glucose 6-phosphate (R00299, EC 2.7.1.2). Catalysed by glucokinase: ACNOHN_21150.
L-Homoserine <=> O-Succinyl-L-homoserine. Succinyl-CoA + L-Homoserine <=> CoA + O-Succinyl-L-homoserine (R01777, EC 2.3.1.46). Catalysed by homoserine O-succinyltransferase/O-acetyltransferase: metA (ACNOHN_01375).
Penicillin <=> Penicilloic acid. Penicillin + H2O <=> Penicilloic acid (R06363, EC 3.5.2.6). Catalysed by beta-lactamase class A: ACNOHN_20640.
Xanthosine 5'-phosphate <=> Xanthine. Xanthosine 5'-phosphate + Diphosphate <=> Xanthine + 5-Phospho-alpha-D-ribose 1-diphosphate (R02142, EC 2.4.2.22, 2.4.2.8). Catalysed by hypoxanthine phosphoribosyltransferase: hpt (ACNOHN_10410); xanthine phosphoribosyltransferase: xpt (ACNOHN_19380).
Xanthosine 5'-phosphate <=> Xanthosine. Xanthosine 5'-phosphate + H2O <=> Xanthosine + Orthophosphate (R02719, EC 3.1.3.5). Catalysed by 5'/3'-nucleotidase: surE (ACNOHN_08890).
L-Asparagine <=> L-Aspartate. ATP + L-Aspartate + Ammonia <=> AMP + Diphosphate + L-Asparagine (R00483, EC 6.3.1.1). Catalysed by aspartate--ammonia ligase: asnA (ACNOHN_24340).
Sulfate <=> Adenylyl sulfate. ATP + Sulfate <=> Diphosphate + Adenylyl sulfate (R00529, EC 2.7.7.4). Catalysed by sulfate adenylyltransferase subunit 1: cysN (ACNOHN_19440); sulfate adenylyltransferase subunit 2: cysD (ACNOHN_19445).
L-Asparagine <=> L-Aspartate. ATP + L-Aspartate + L-Glutamine + H2O <=> AMP + Diphosphate + L-Asparagine + L-Glutamate (R00578, EC 6.3.5.4). Catalysed by asparagine synthase (glutamine-hydrolysing): asnB (ACNOHN_15200).
beta-D-Glucose <=> beta-D-Glucose 6-phosphate. ATP + beta-D-Glucose <=> ADP + beta-D-Glucose 6-phosphate (R01600, EC 2.7.1.2). Catalysed by glucokinase: ACNOHN_21150.
alpha-D-Glucose <=> alpha-D-Glucose 6-phosphate. ATP + alpha-D-Glucose <=> ADP + alpha-D-Glucose 6-phosphate (R01786, EC 2.7.1.2). Catalysed by glucokinase: ACNOHN_21150.
Prunasin <=> Mandelonitrile. Prunasin + H2O <=> Mandelonitrile + D-Glucose (R02558, EC 3.2.1.21). Catalysed by beta-glucosidase: ACNOHN_22360.
Prunasin <=> Amygdalin. Prunasin + D-Glucose <=> Amygdalin + H2O (R02985, EC 3.2.1.21). Catalysed by beta-glucosidase: ACNOHN_22360.
5-Phosphoribosylamine <=> 5'-Phosphoribosylglycinamide. ATP + 5-Phosphoribosylamine + Glycine <=> ADP + Orthophosphate + 5'-Phosphoribosylglycinamide (R04144, EC 6.3.4.13). Catalysed by phosphoribosylamine---glycine ligase: purD (ACNOHN_04130).
5'-Phosphoribosyl-N-formylglycinamide <=> 2-(Formamido)-N1-(5'-phosphoribosyl)acetamidine. ATP + 5'-Phosphoribosyl-N-formylglycinamide + L-Glutamine + H2O <=> ADP + Orthophosphate + 2-(Formamido)-N1-(5'-phosphoribosyl)acetamidine + L-Glutamate (R04463, EC 6.3.5.3). Catalysed by phosphoribosylformylglycinamidine synthase: purL (ACNOHN_21840).
1-(5'-Phosphoribosyl)-5-amino-4-(N-succinocarboxamide)-imidazole <=> 1-(5'-Phosphoribosyl)-5-amino-4-imidazolecarboxamide. 1-(5'-Phosphoribosyl)-5-amino-4-(N-succinocarboxamide)-imidazole <=> Fumarate + 1-(5'-Phosphoribosyl)-5-amino-4-imidazolecarboxamide (R04559, EC 4.3.2.2). Catalysed by adenylosuccinate lyase: purB (ACNOHN_08040).
Enzyme N6-(dihydrolipoyl)lysine + NAD+ <=> Enzyme N6-(lipoyl)lysine + NADH + H+ (R07618, EC 1.8.1.4). Catalysed by dihydrolipoyl dehydrogenase: lpdA.

[Other genes on the map]
ppdK (ACNOHN_15800): pyruvate, orthophosphate dikinase [K01006; EC 2.7.9.1]

[Modules complete in this genome]
Lysine biosynthesis, DAP aminotransferase pathway, aspartate => lysine (M00527)
Valine/isoleucine biosynthesis, pyruvate => valine / 2-oxobutanoate => isoleucine (M00019)
Cysteine biosynthesis, serine => cysteine (M00021)
Tryptophan biosynthesis, chorismate => tryptophan (M00023)
Histidine biosynthesis, PRPP => histidine (M00026)
Leucine biosynthesis, 2-oxoisovalerate => 2-oxoisocaproate (M00432)
dTDP-L-Rha biosynthesis, Glc-1P => dTDP-L-Rha (M00793)
